Gut microbiome atlas model msp_0364: Pentose and glucuronate interconversions
Organism: Intestinimonas butyriciproducens (metagenomic species pangenome msp_0364)
14 reactions.
The model file names no subsystems; reactions are grouped by the subsystem or pathway that their identifiers have in BiGG, VMH, KEGG or MetaCyc, so a group may be only a fragment of its pathway.

1. 2,5-dioxopentanoate:NADP+ 5-oxidoreductase (rxn00196), EC 1.2.1.26
   H2O + NADP + 2,5-Dioxopentanoate → NADPH + 2-Oxoglutarate + 2 H+  (cytosol)

2. UTP:alpha-D-glucose-1-phosphate uridylyltransferase (rxn00213), EC 2.7.7.9
   UTP + Glucose-1-phosphate ⇌ PPi + UDP-glucose  (cytosol)

3. UDPglucose:NAD+ oxidoreductase (rxn00211), EC 1.1.1.22
   H2O + 2 NAD + UDP-glucose → 2 NADH + 3 H+ + UDPglucuronate  (cytosol)

4. D-xylose:NAD+ 1-oxidoreductase (rxn01041), EC 1.1.1.175, 1.1.1.121
   NAD + Xylose ⇌ NADH + H+ + D-Xylonolactone  (cytosol)

5. D-xylose:NADP+ 1-oxidoreductase (rxn01042), EC 1.1.1.179
   NADP + Xylose ⇌ NADPH + H+ + D-Xylonolactone  (cytosol)

6. D-Glucuronate ketol-isomerase (rxn01080), EC 5.3.1.12
   Glucuronate ⇌ D-Fructuronate  (cytosol)

7. D-Mannonate:NAD+ 5-oxidoreductase (rxn01775), EC 1.1.1.57
   NAD + D-Mannonate ⇌ NADH + H+ + D-Fructuronate  (cytosol)

8. D-Altronate hydro-lyase (rxn01122), EC 4.2.1.7
   D-Altronate → H2O + 2-keto-3-deoxygluconate  (cytosol)

9. 2-Dehydro-3-deoxy-D-gluconate:NAD+ 5-oxidoreductase (rxn01124), EC 1.1.1.125, 1.1.1.127
   NADH + H+ + 2,5-Diketo-3-deoxy-D-gluconate → NAD + 2-keto-3-deoxygluconate  (cytosol)

10. ATP:D-xylulose 5-phosphotransferase (rxn01199), EC 2.7.1.17
   ATP + D-Lyxulose → ADP + D-Xylulose5-phosphate  (cytosol)

11. L-Xylulose 1-phosphate lactaldehyde-lyase (rxn01308), EC 4.1.2.19
   L-Xylulose 1-phosphate → Glycerone-phosphate + Glycolaldehyde  (cytosol)

12. D-Galacturonate ketol-isomerase (rxn01457), EC 5.3.1.12
   D-Galacturonate ⇌ D-Tagaturonate  (cytosol)

13. D-Altronate:NAD+ 3-oxidoreductase (rxn01857), EC 1.1.1.58
   NAD + D-Altronate ⇌ NADH + H+ + D-Tagaturonate  (cytosol)

14. D-mannonate hydro-lyase (rxn03885), EC 4.2.1.8
   D-Mannonate → H2O + 2-keto-3-deoxygluconate  (cytosol)